Histidine metabolism in Clostridium botulinum E1 str. 'BoNT E Beluga'
Subsystem of AGORA 1.03 Clostridium botulinum E1 str. 'BoNT E Beluga', a genome-scale metabolic model of Clostridium botulinum E1 str. 'BoNT E Beluga'. It holds 13 reactions and 16 genes.

1. ATP phosphoribosyltransferase, EC 2.4.2.17
   ATP + 5-Phospho-alpha-D-ribose 1-diphosphate => Diphosphate + 1-(5-Phosphoribosyl)-ATP  (cytosol)
   Genes: 536233.3.peg.703 or 536233.3.peg.704 or 536233.3.peg.709

2. phosphoribosyl-ATP pyrophosphatase, EC 3.6.1.31
   Water + 1-(5-Phosphoribosyl)-ATP => proton + Diphosphate + 1-(5-Phosphoribosyl)-AMP  (cytosol)
   Genes: (g.2143.peg.3480 or g.2143.peg.3405) and (g.2143.peg.3405)

3. phosphoribosyl-AMP cyclohydrolase, EC 3.5.4.19
   Water + 1-(5-Phosphoribosyl)-AMP => 1-(5-Phosphoribosyl)-5-[(5-phosphoribosylamino)methylideneamino]imidazole-4-carboxamide  (cytosol)
   Genes: (g.2143.peg.3405) and (g.2143.peg.3480 or g.2143.peg.3405)

4. 1-(5-phosphoribosyl)-5-[(5-phosphoribosylamino)methylideneamino)imidazole-4-carboxamide isomerase, EC 5.3.1.16
   1-(5-Phosphoribosyl)-5-[(5-phosphoribosylamino)methylideneamino]imidazole-4-carboxamide <=> 5-[(5-phospho-1-deoxyribulos-1-ylamino)methylideneamino]-1-(5-phosphoribosyl)imidazole-4-carboxamide  (cytosol)
   Genes: g.2143.peg.3512

5. Imidazole-glycerol-3-phosphate synthase, EC 2.4.2.-, 4.1.3.-, 4.3.2.
   L-glutamine + 5-[(5-phospho-1-deoxyribulos-1-ylamino)methylideneamino]-1-(5-phosphoribosyl)imidazole-4-carboxamide => 5-Amino-1-(5-Phospho-D-ribosyl)imidazole-4-carboxamide + D-erythro-1-(Imidazol-4-yl)glycerol 3-phosphate + L-glutamate(1-) + proton  (cytosol)
   Genes: 536233.3.peg.708

6. imidazoleglycerol-phosphate dehydratase, EC 4.2.1.19
   D-erythro-1-(Imidazol-4-yl)glycerol 3-phosphate => Water + 3-(Imidazol-4-yl)-2-oxopropyl phosphate  (cytosol)
   Genes: 536233.3.peg.707

7. Histidinol-phosphate aminotransferase (EC 2.6.1.9)
   2-Oxoglutarate + L-Histidinol phosphate <=> L-glutamate(1-) + 3-(Imidazol-4-yl)-2-oxopropyl phosphate  (cytosol)
   Genes: 536233.3.peg.706

8. formimidoylglutamase, EC 3.5.3.8
   N-Formimidoyl-L-glutamate + Water + proton => Formamide + L-glutamate(1-)  (cytosol)
   Genes: g.2143.peg.1104

9. histidinol-phosphatase, EC 3.1.3.15
   Water + L-Histidinol phosphate => L-Histidinol + hydrogenphosphate  (cytosol)
   Genes: 536233.3.peg.299 or 536233.3.peg.713

10. histidinol dehydrogenase, EC 1.1.1.23
   Water + L-Histidinol + 2 Nicotinamide adenine dinucleotide => 3 proton + L-histidine + 2 Nicotinamide adenine dinucleotide - reduced  (cytosol)
   Genes: 536233.3.peg.705 or 536233.3.peg.712

11. L-histidinol:NAD+ oxidoreductase
   L-Histidinol + Nicotinamide adenine dinucleotide <=> proton + L-Histidinal + Nicotinamide adenine dinucleotide - reduced  (cytosol)
   Genes: ((g.2143.peg.3099)) or ((g.2143.peg.3099))

12. L-histidinal:NAD+ oxidoreductase
   Water + L-Histidinal + Nicotinamide adenine dinucleotide => 2 proton + L-histidine + Nicotinamide adenine dinucleotide - reduced  (cytosol)
   Genes: ((g.2143.peg.3099)) or ((g.2143.peg.3099))

13. Imidazole Acetaldeyde Dehydrogenase, EC 1.2.1.3
   Water + imidazole-4-acetaldehyde + Nicotinamide adenine dinucleotide => 2 proton + imidazol-4-ylacetate + Nicotinamide adenine dinucleotide - reduced  (cytosol)
   Genes: g.2143.peg.1996

Genes: 536233.3.peg.703, 536233.3.peg.704, 536233.3.peg.709, g.2143.peg.1104, 536233.3.peg.705, 536233.3.peg.712, g.2143.peg.3099, 536233.3.peg.299, 536233.3.peg.713, 536233.3.peg.706, 536233.3.peg.708, 536233.3.peg.707, g.2143.peg.1996, g.2143.peg.3405, g.2143.peg.3480, g.2143.peg.3512